Cardiolipin Biosynthesis CL(i-12:0/18:0/20:0/i-20:0) (SMP0239932)

Organism: Homo sapiens
Category: Metabolite Pathway / Metabolic

Description
Cardiolipin (CL) is an important component of the inner mitochondrial membrane where it constitutes about 20% of the total lipid composition. It is essential for the optimal function of numerous enzymes that are involved in mitochondrial energy metabolism (Wikipedia). Cardiolipin biosynthesis occurs mainly in the mitochondria, but there also exists an alternative synthesis route for CDP-diacylglycerol that takes place in the endoplasmic reticulum. This second route may supplement this pathway. All membrane-localized enzymes are coloured dark green in the image. First, dihydroxyacetone phosphate (or glycerone phosphate) from glycolysis is used by the cytosolic enzyme glycerol-3-phosphate dehydrogenase [NAD(+)] to synthesize sn-glycerol 3-phosphate. Second, the mitochondrial outer membrane enzyme glycerol-3-phosphate acyltransferase esterifies an acyl-group to the sn-1 position of sn-glycerol 3-phosphate to form 1-acyl-sn-glycerol 3-phosphate (lysophosphatidic acid or LPA). Third, the enzyme 1-acyl-sn-glycerol-3-phosphate acyltransferase converts LPA into phosphatidic acid (PA or 1,2-diacyl-sn-glycerol 3-phosphate) by esterifying an acyl-group to the sn-2 position of the glycerol backbone. PA is then transferred to the inner mitochondrial membrane to continue cardiolipin synthesis. Fourth, magnesium-dependent phosphatidate cytidylyltransferase catalyzes the conversion of PA into CDP-diacylglycerol. Fifth, CDP-diacylglycerol--glycerol-3-phosphate 3-phosphatidyltransferase synthesizes phosphatidylglycerophosphate (PGP). Sixth, phosphatidylglycerophosphatase and protein-tyrosine phosphatase dephosphorylates PGP to form phosphatidylglycerol (PG). Last, cardiolipin synthase catalyzes the synthesis of cardiolipin by transferring a phosphatidyl group from a second CDP-diacylglycerol to PG. It requires a divalent metal cation cofactor.

Reactions among these elements
1. Dihydroxyacetone phosphate + NADH => Glycerol 3-phosphate + NAD; enzyme: Glycerol-3-phosphate dehydrogenase [NAD(+)], cytoplasmic (GPD1)
2. Isododecanoyl-CoA + Glycerol 3-phosphate => Coenzyme A + LysoPA(i-12:0/0:0); enzyme: Glycerol-3-phosphate acyltransferase (GPAM)

Proteins
Glycerol-3-phosphate dehydrogenase [NAD(+)], cytoplasmic (GPD1, P21695); 1-Acyl-sn-glycerol-3-phosphate acyltransferase epsilon (AGPAT5, Q9NUQ2); Phosphatidate cytidylyltransferase 2 (CDS2, O95674); CDP-diacylglycerol--glycerol-3-phosphate 3-phosphatidyltransferase, mitochondrial (PGS1, Q32NB8); Phosphatidylglycerophosphatase and protein-tyrosine phosphatase 1 (PTPMT1, Q8WUK0); Cardiolipin synthase (CRLS1, Q9UJA2); Glycerol-3-phosphate acyltransferase

Genes in the diagram
GPAM

Metabolites
Coenzyme A; Cytidine monophosphate; Cytidine triphosphate; Dihydroxyacetone phosphate; Glycerol 3-phosphate; Hydrogen Ion; Isododecanoyl-CoA; LysoPA(i-12:0/0:0); NAD; NADH; PG(16:0/16:0); Phosphate; Pyrophosphate; Stearoyl-CoA; Water

References
PMID 16678169, PMID 21173190, PMID 22409430, PMID 18238778, PMID 16460752, PMID 24549054, PMID 7772607, PMID 14702039, PMID 17974005